UDP-α-D-glucuronate biosynthesis (from myo-inositol) in an organism or community that the file does not name
Subsystem of Core_model_1_0_0_alpha (Subasree514/Flux_Simulations), a genome-scale metabolic model of an organism or community that the file does not name. It holds 3 reactions.

- MYO-INOSITOL + OXYGEN-MOLECULE => H+ + H2O + GLUCURONATE in the cytoplasm. MYO-INOSITOL-OXYGENASE-RXN:Myo-inositol oxygenase (EC 1.13.99.1), no gene assigned.
- ATP + GLUCURONATE => H+ + alpha-D-glucuronate 1-phosphate + ADP in the cytoplasm. GLUCURONOKINASE-RXN:Glucuronokinase (EC 2.7.1.43), no gene assigned.
- H+ + UTP + alpha-D-glucuronate 1-phosphate <=> PPi + UDP-GLUCURONATE in the cytoplasm. 2.7.7.44-RXN:Glucuronate-1-phosphate uridylyltransferase, no gene assigned.